One subsystem of sci_primary_model (kaist-sbml/gem), a genome-scale metabolic model of an organism or community that the file does not name: 11 reactions and 12 genes.

1. fumarylacetoacetase, EC 3.7.1.2
   H2O + 4-Fumarylacetoacetate → Acetoacetate + H+ + Fumarate  (cytoplasm)
   Genes: B446_21570

2. 4-(2-Aminoethyl)-1,2-benzenediol:oxygen oxidoreductase(deaminating)(flavin-containing)
   O2 + H2O + dopamine ⇌ 3,4-dihydroxyphenylacetaldehyde + Ammonium + Hydrogen peroxide  (cytoplasm)
   Genes: B446_28565

3. 5-Carboxymethyl-2-hydroxymuconate delta2,delta4-2-oxo,delta3-isomerase
   5-hydroxypenta-2,4-diene-1,2,5-tricarboxylate(3-) ⇌ (3E)-5-oxopent-3-ene-1,2,5-tricarboxylate  (cytoplasm)
   Genes: B446_11660

4. Tyramine:oxygen oxidoreductase(deaminating)(flavin-containing)
   O2 + H2O + tyramine ⇌ Ammonium + Hydrogen peroxide + (4-hydroxyphenyl)acetaldehyde  (cytoplasm)
   Genes: B446_28565

5. 5,6-dihydroxyindole:oxygen oxidoreductase
   2 H2O + 2 indole-5,6-quinone ⇌ O2 + 2 5,6-dihydroxyindole  (cytoplasm)
   Genes: B446_04405

6. 4-Hydroxyphenylpyruvate:oxygen oxidoreductase, EC 1.13.11.27
   3-(4-Hydroxyphenyl)pyruvate + O2 → Homogentisate + CO2  (cytoplasm)
   Genes: B446_15300

7. Homogentisate:oxygen 1,2-oxidoreductase (decyclizing), EC 1.13.11.5
   Homogentisate + O2 → 4-Maleylacetoacetate + H+  (cytoplasm)
   Genes: B446_08895

8. tyrosine transaminase, EC 2.6.1.1, 2.6.1.5, 2.6.1.57
   L-Tyrosine + 2-Oxoglutarate ⇌ L-Glutamate + 3-(4-Hydroxyphenyl)pyruvate  (cytoplasm)
   Genes: B446_09665 or B446_18890 or B446_31415 or B446_10770 or B446_19980 or B446_21945

9. L-Tyrosine:oxygen oxidoreductase
   H2O + L-dopa zwitterion ⇌ L-Tyrosine + O2  (cytoplasm)
   Genes: B446_04405

10. 1,2-benzenediol:oxygen oxidoreductase
   O2 + 2 L-Tyrosine ⇌ 2 L-dopa zwitterion  (cytoplasm)
   Genes: B446_04405

11. 3,4-dihydroxy-L-phenylalanine:oxygen oxidoreductase
   2 L-dopa zwitterion + O2 ⇌ 2 H2O + 2 L-dopaquinone zwitterion  (cytoplasm)
   Genes: B446_04405

Subsystem: Tyrosine metabolism